A KEGG organism pathway
Organism: Pandoraea pnomenusa DSM 16536 (Prokaryotes > Bacteria > Betaproteobacteria > Pandoraea)
Derived from the reference map by orthology, which does not show that the pathway is active here.

Genes:
- LV28_23620: DNA mismatch repair protein MutS [K03555]
- mutL (LV28_09155): DNA mismatch repair protein MutL [K03572]
- LV28_11950: hypothetical protein [K03657; EC 5.6.2.4]
- LV28_16015: ATP-dependent DNA helicase [K03657; EC 5.6.2.4]
- LV28_09015: exodeoxyribonuclease VII large subunit [K03601; EC 3.1.11.6]
- LV28_05610: exodeoxyribonuclease [K03602; EC 3.1.11.6]
- LV28_23470: single-stranded-DNA-specific exonuclease RecJ [K07462; EC 3.1.-.-]
- LV28_17340: single-stranded DNA-binding protein [K03111]
- dnaE (LV28_08525): DNA polymerase III subunit alpha [K02337; EC 2.7.7.7]
- LV28_14475: DNA polymerase III subunit beta [K02338; EC 2.7.7.7]
- LV28_24165: DNA polymerase III subunit gamma/tau [K02343; EC 2.7.7.7]
- LV28_11025: DNA polymerase III subunit delta [K02340; EC 2.7.7.7]
- LV28_03340: DNA polymerase III subunit delta' [K02341; EC 2.7.7.7]
- LV28_06290: DNA polymerase III subunit epsilon [K02342; EC 2.7.7.7]
- LV28_07935: ethanolamine utilization protein [K02342; EC 2.7.7.7]
- LV28_20755: DNA polymerase III subunit chi [K02339; EC 2.7.7.7]
- ligA (LV28_00945): aromatic ring-opening dioxygenase LigA [K01972; EC 6.5.1.2]
- LV28_19115: restriction endonuclease subunit M [K06223; EC 2.1.1.72]
- LV28_24555: DNA methyltransferase [K06223; EC 2.1.1.72]

This pathway is Mismatch repair - Pandoraea pnomenusa DSM 16536.
KEGG pathway ppnm03430
Class: Genetic Information Processing > Replication and repair
